Pathway: Biosynthesis of nucleotide sugars - Algihabitans albus
KEGG pathway aalu01250
Organism: Algihabitans albus (Prokaryotes > Bacteria > Alphaproteobacteria > Algihabitans)
Genes are placed on KEGG's reference pathway by orthology. The organism may not use every step.
Only part of this genome's gene assignments is listed here.
Class: Pathway map

## UDP-MurNAc biosynthesis, Fru-6P => UDP-MurNAc (module M00995, complete in this genome)
Step 1: D-Fructose 6-phosphate => D-Glucosamine 6-phosphate. L-Glutamine + D-Fructose 6-phosphate <=> L-Glutamate + D-Glucosamine 6-phosphate (R00768, EC 2.6.1.16). Catalysed by glutamine---fructose-6-phosphate transaminase (isomerizing): glmS (ABWI00_16520).
Step 2: D-Glucosamine 6-phosphate => alpha-D-Glucosamine 1-phosphate. alpha-D-Glucosamine 1-phosphate <=> D-Glucosamine 6-phosphate (R02060, EC 5.4.2.10). Catalysed by phosphoglucosamine mutase: glmM (ABWI00_11080).
Step 3: alpha-D-Glucosamine 1-phosphate => N-Acetyl-alpha-D-glucosamine 1-phosphate. Acetyl-CoA + alpha-D-Glucosamine 1-phosphate <=> CoA + N-Acetyl-alpha-D-glucosamine 1-phosphate (R05332, EC 2.3.1.157). Catalysed by bifunctional UDP-N-acetylglucosamine pyrophosphorylase / glucosamine-1-phosphate N-acetyltransferase: ABWI00_04200, ABWI00_16515.
Step 4: N-Acetyl-alpha-D-glucosamine 1-phosphate => UDP-N-acetyl-alpha-D-glucosamine. UTP + N-Acetyl-alpha-D-glucosamine 1-phosphate <=> Diphosphate + UDP-N-acetyl-alpha-D-glucosamine (R00416, EC 2.7.7.23). Catalysed by bifunctional UDP-N-acetylglucosamine pyrophosphorylase / glucosamine-1-phosphate N-acetyltransferase: ABWI00_04200, ABWI00_16515.
Step 5: UDP-N-acetyl-alpha-D-glucosamine => UDP-N-acetyl-3-(1-carboxyvinyl)-D-glucosamine. Phosphoenolpyruvate + UDP-N-acetyl-alpha-D-glucosamine <=> UDP-N-acetyl-3-(1-carboxyvinyl)-D-glucosamine + Orthophosphate (R00660, EC 2.5.1.7). Catalysed by UDP-N-acetylglucosamine 1-carboxyvinyltransferase: murA (ABWI00_21050).
Step 6: UDP-N-acetyl-3-(1-carboxyvinyl)-D-glucosamine => UDP-N-acetylmuramate. UDP-N-acetylmuramate + NAD+ <=> UDP-N-acetyl-3-(1-carboxyvinyl)-D-glucosamine + NADH + H+ (R03191, EC 1.3.1.98). Catalysed by UDP-N-acetylmuramate dehydrogenase: murB (ABWI00_11375). Alternatively: UDP-N-acetylmuramate + NADP+ <=> UDP-N-acetyl-3-(1-carboxyvinyl)-D-glucosamine + NADPH + H+ (R03192, EC 1.3.1.98). Catalysed by UDP-N-acetylmuramate dehydrogenase: murB.

## dTDP-L-Rha biosynthesis, Glc-1P => dTDP-L-Rha (module M00793, complete in this genome)
Step 1: D-Glucose 1-phosphate => dTDP-glucose. dTTP + D-Glucose 1-phosphate <=> Diphosphate + dTDP-glucose (R02328, EC 2.7.7.24). Catalysed by glucose-1-phosphate thymidylyltransferase: rfbA (ABWI00_20885).
Step 2: dTDP-glucose => dTDP-4-oxo-6-deoxy-D-glucose. dTDP-glucose <=> dTDP-4-oxo-6-deoxy-D-glucose + H2O (R06513, EC 4.2.1.46). Catalysed by dTDP-glucose 4,6-dehydratase: ABWI00_09605, rfbB (ABWI00_20870).
Step 3: dTDP-4-oxo-6-deoxy-D-glucose <=> dTDP-4-dehydro-beta-L-rhamnose (R06514, EC 5.1.3.13). Catalysed by dTDP-4-dehydrorhamnose 3,5-epimerase: rfbC (ABWI00_20890).
Step 4: dTDP-4-dehydro-beta-L-rhamnose => dTDP-L-rhamnose. dTDP-L-rhamnose + NADP+ <=> dTDP-4-dehydro-beta-L-rhamnose + NADPH + H+ (R02777, EC 1.1.1.133). Catalysed by dTDP-4-dehydrorhamnose reductase: ABWI00_09680, rfbD (ABWI00_20880).

## GDP-Man biosynthesis, Fru-6P => GDP-Man (module M01000, complete in this genome)
Step 1: D-Fructose 6-phosphate <=> D-Mannose 6-phosphate. D-Mannose 6-phosphate <=> D-Fructose 6-phosphate (R00772, EC 5.3.1.8). Catalysed by mannose-1-phosphate guanylyltransferase / mannose-6-phosphate isomerase: ABWI00_13420, ABWI00_20015.
Step 2: D-Mannose 6-phosphate <=> D-Mannose 1-phosphate (R01818, EC 5.4.2.8). Catalysed by phosphomannomutase: pgmG (ABWI00_01255).
Step 3: D-Mannose 1-phosphate => GDP-mannose. GTP + D-Mannose 1-phosphate <=> Diphosphate + GDP-mannose (R00885, EC 2.7.7.13). Catalysed by mannose-1-phosphate guanylyltransferase: ABWI00_09720; mannose-1-phosphate guanylyltransferase / mannose-6-phosphate isomerase: ABWI00_13420, ABWI00_20015.

## UDP-GlcA/GalA biosynthesis, UDP-Glc => UDP-GlcA => UDP-GalA (module M00999, complete in this genome)
Step 1: UDP-glucose => UDP-glucuronate. UDP-glucose + H2O + 2 NAD+ <=> UDP-glucuronate + 2 NADH + 2 H+ (R00286, EC 1.1.1.22). Catalysed by UDPglucose 6-dehydrogenase: ABWI00_01260, ABWI00_20010.
Step 2: UDP-glucuronate <=> UDP-D-galacturonate (R01385, EC 5.1.3.6). Catalysed by UDP-glucuronate 4-epimerase: ABWI00_12500.

## CMP-KDO biosynthesis, ribulose-5P => CMP-KDO (module M00063, partly present)
Step 1: D-Ribulose 5-phosphate => D-Arabinose 5-phosphate. D-Arabinose 5-phosphate <=> D-Ribulose 5-phosphate (R01530, EC 5.3.1.13). Catalysed by arabinose-5-phosphate isomerase: ABWI00_13415.
Step 2: D-Arabinose 5-phosphate => 3-Deoxy-D-manno-octulosonate 8-phosphate. 3-Deoxy-D-manno-octulosonate 8-phosphate + Orthophosphate <=> Phosphoenolpyruvate + D-Arabinose 5-phosphate + H2O (R03254, EC 2.5.1.55). Catalysed by 2-dehydro-3-deoxyphosphooctonate aldolase (KDO 8-P synthase): kdsA (ABWI00_04830).
Step 3: 3-Deoxy-D-manno-octulosonate 8-phosphate => 3-Deoxy-D-manno-octulosonate. Reaction R03350.
Step 4: 3-Deoxy-D-manno-octulosonate => CMP-3-deoxy-D-manno-octulosonate. CTP + 3-Deoxy-D-manno-octulosonate <=> Diphosphate + CMP-3-deoxy-D-manno-octulosonate (R03351, EC 2.7.7.38). Catalysed by 3-deoxy-manno-octulosonate cytidylyltransferase (CMP-KDO synthetase): ABWI00_14760.

## ADP-LDmanHep biosynthesis, sedoheptulose-7P => ADP-LDmanHep (module M00064, partly present)
Step 1: Sedoheptulose 7-phosphate <=> D-glycero-beta-D-manno-Heptose 7-phosphate (R05645, EC 5.3.1.28). Catalysed by D-sedoheptulose 7-phosphate isomerase: ABWI00_09610.
Step 2: D-glycero-beta-D-manno-Heptose 7-phosphate => D-glycero-beta-D-manno-Heptose 1,7-bisphosphate. ATP + D-glycero-beta-D-manno-Heptose 7-phosphate <=> ADP + D-glycero-beta-D-manno-Heptose 1,7-bisphosphate (R05646, EC 2.7.1.167). Catalysed by D-beta-D-heptose 7-phosphate kinase / D-beta-D-heptose 1-phosphate adenosyltransferase: rfaE2 (ABWI00_19300).
Step 3: D-glycero-beta-D-manno-Heptose 1,7-bisphosphate => D-glycero-beta-D-manno-Heptose 1-phosphate. Reaction R05647.
Step 4: D-glycero-beta-D-manno-Heptose 1-phosphate => ADP-D-glycero-beta-D-manno-heptose. ATP + D-glycero-beta-D-manno-Heptose 1-phosphate <=> Diphosphate + ADP-D-glycero-beta-D-manno-heptose (R05644, EC 2.7.7.70). Catalysed by D-beta-D-heptose 7-phosphate kinase / D-beta-D-heptose 1-phosphate adenosyltransferase: rfaE2.
Step 5: ADP-D-glycero-beta-D-manno-heptose => ADP-L-glycero-beta-D-manno-heptose. Reaction R05176.

## UDP-MurNAc biosynthesis, anhMurNAc => UDP-MurNAc (module M00996, partly present)
Step 1: 1,6-Anhydro-N-acetyl-beta-muramate => N-Acetylmuramic acid 6-phosphate. ATP + 1,6-Anhydro-N-acetyl-beta-muramate + H2O <=> ADP + N-Acetylmuramic acid 6-phosphate (R12755, EC 2.7.1.170). Catalysed by anhydro-N-acetylmuramic acid kinase: ABWI00_17435.
Step 2: N-Acetylmuramic acid 6-phosphate => N-Acetylmuramate. Reaction R11785.
Step 3: N-Acetylmuramate => N-Acetylmuramic acid alpha-1-phosphate. N-Acetylmuramate + ATP <=> N-Acetylmuramic acid alpha-1-phosphate + ADP (R11024, EC 2.7.1.221). Catalysed by N-acetylmuramate 1-kinase: ABWI00_15765.
Step 4: N-Acetylmuramic acid alpha-1-phosphate => UDP-N-acetylmuramate. N-Acetylmuramic acid alpha-1-phosphate + UTP <=> UDP-N-acetylmuramate + Diphosphate (R11025, EC 2.7.7.99). Catalysed by N-acetyl-alpha-D-muramate 1-phosphate uridylyltransferase: ABWI00_15770.

## UDP-Glc biosynthesis, Glc => UDP-Glc (module M00549, partly present)
Step 1: alpha-D-Glucose => alpha-D-Glucose 6-phosphate. ATP + alpha-D-Glucose <=> ADP + alpha-D-Glucose 6-phosphate (R01786, EC 2.7.1.2). Catalysed by glucokinase: glk (ABWI00_01370).
Step 2: alpha-D-Glucose 6-phosphate => D-Glucose 1-phosphate. Reaction R00959.
Step 3: D-Glucose 1-phosphate => UDP-glucose. UTP + D-Glucose 1-phosphate <=> Diphosphate + UDP-glucose (R00289, EC 2.7.7.9). Catalysed by UTP--glucose-1-phosphate uridylyltransferase: galU (ABWI00_01265).

## Further reactions
* UDP-N-acetyl-alpha-D-glucosamine => UDP-N-acetyl-2-amino-2-deoxy-D-glucuronate. UDP-N-acetyl-alpha-D-glucosamine + 2 NAD+ + H2O <=> UDP-N-acetyl-2-amino-2-deoxy-D-glucuronate + 2 NADH + 2 H+ (R00421, EC 1.1.1.136). Catalysed by UDP-N-acetyl-D-glucosamine dehydrogenase: ABWI00_12695.
* Sedoheptulose 7-phosphate <=> D-glycero-alpha-D-manno-Heptose 7-phosphate (R09769, EC 5.3.1.28). Catalysed by D-sedoheptulose 7-phosphate isomerase: ABWI00_09610.
* UDP-glucuronate => UDP-D-xylose. UDP-glucuronate <=> UDP-D-xylose + CO2 (R01384, EC 4.1.1.35). Catalysed by UDP-glucuronate decarboxylase: ABWI00_19995.
* UDP-glucose <=> UDP-alpha-D-galactose (R00291, EC 5.1.3.2). Catalysed by UDP-glucose 4-epimerase: galE (ABWI00_09725), galE (ABWI00_20000).
* alpha-D-Glucose 6-phosphate <=> D-Fructose 6-phosphate (R13199, EC 5.3.1.9). Catalysed by glucose-6-phosphate isomerase: ABWI00_18140.
* N-Acetyl-D-glucosamine => N-Acetyl-alpha-D-glucosamine 1-phosphate. N-Acetyl-D-glucosamine + ATP <=> N-Acetyl-alpha-D-glucosamine 1-phosphate + ADP (R08968, EC 2.7.1.162, 2.7.1.-). Catalysed by N-acetylmuramate 1-kinase: ABWI00_15765.
* D-Fructose => D-Fructose 6-phosphate. ATP + D-Fructose <=> ADP + D-Fructose 6-phosphate (R00760, EC 2.7.1.4). Catalysed by fructokinase: ABWI00_01595.

## Modules complete in this genome
* dTDP-L-Rha biosynthesis, Glc-1P => dTDP-L-Rha (M00793)
* UDP-GlcNAc biosynthesis, prokaryotes, Fru-6P => UDP-GlcNAc (M00909)
* UDP-MurNAc biosynthesis, Fru-6P => UDP-MurNAc (M00995)
* UDP-GlcA/GalA biosynthesis, UDP-Glc => UDP-GlcA => UDP-GalA (M00999)
* GDP-Man biosynthesis, Fru-6P => GDP-Man (M01000)
